Lactobacillus reuteri strain 103v (Tjmoutinho/Lactobacillus), a genome-scale metabolic model of Limosilactobacillus reuteri: subsystems with one or two reactions
The model file names no subsystems; reactions are grouped by the subsystem or pathway that their identifiers have in BiGG, VMH, KEGG or MetaCyc, so a group may be only a fragment of its pathway.

Sphingolipid metabolism
1. beta-D-Galactosyl-1,4-beta-D-glucosylceramide galactohydrolase, EC 3.2.1.23
   H2O + LacCer <=> Galactose + Glucocerebroside  (cytosol)
   Genes: 1598_._344_._peg_._1843
2. beta-D-Galactosyl-1,4-beta-D-glucosylceramide galactohydrolase, EC 3.2.1.23
   H2O + LacCer <=> beta D-Galactose + Glucocerebroside  (cytosol)
   Genes: 1598_._344_._peg_._1843

Biosynthesis of siderophore group nonribosomal peptides
1. Isochorismate pyruvate-hydrolase, EC 3.3.2.1
   H2O + Isochorismate => Pyruvate + 2,3-Dihydroxy-2,3-dihydrobenzoate  (cytosol)
   Genes: 1598_._344_._peg_._559

S-adenosyl-L-methionine cycle I
1. S-ribosylhomocysteine lyase, EC 4.4.1.21
   S-Ribosylhomocysteine => Homocysteine + 4-5-dihydroxy-2-3-pentanedione  (cytosol)
   Genes: 1598_._344_._peg_._884

Citrate cycle (TCA cycle)
1. acetyl-CoA:oxaloacetate C-acetyltransferase [(pro-S)-carboxymethyl-forming, ADP-phosphorylating], EC 2.3.3.8
   ATP + CoA + Citrate <=> ADP + Phosphate + Acetyl-CoA + Oxaloacetate  (cytosol)
   Genes: 1598_._344_._peg_._1431 or 1598_._344_._peg_._1432
2. (S)-malate hydro-lyase (fumarate-forming), EC 4.2.1.2
   L-Malate <=> H2O + Fumarate  (cytosol)
   Genes: 1598_._344_._peg_._2217

Ethylbenzene degradation
1. 2-Hydroxy-6-oxo-octa-2,4-dienoate acylhydrolase, EC 3.7.1.-
   H2O + 2-Hydroxy-6-oxo-octa-2,4-dienoate <=> H+ + Propionate + Oxopent-4-enoate  (cytosol)
   Genes: 1598_._344_._peg_._170

(aminomethyl)phosphonate degradation
1. diphosphate phosphohydrolase, EC 3.6.1.1
   H2O + PPi => 2 Phosphate + H+  (cytosol)
   Genes: 1598_._344_._peg_._363

Vitamin B6 metabolism
1. D-erythrose 4-phosphate:NAD+ oxidoreductase, EC 1.2.1.72
   H2O + NAD + D-Erythrose4-phosphate => NADH + 2 H+ + 4-Phosphoerythronate  (cytosol)
   Genes: 1598_._344_._peg_._413
2. Pyridoxal 5-phosphate synthase
   L-Glutamine + Glyceraldehyde3-phosphate + D-Ribulose5-phosphate => 3 H2O + Phosphate + Pyridoxal phosphate + L-Glutamate + H+  (cytosol)

Phosphonate and phosphinate metabolism
1. CTP:ethanolamine-phosphate cytidylyltransferase, EC 2.7.7.14
   CTP + Ciliatine <=> PPi + H+ + CMPciliatine  (cytosol)
   Genes: 1598_._344_._peg_._1047

Ascorbate and aldarate metabolism
1. galactarate hydro-lyase (5-dehydro-4-deoxy-D-glucarate-forming), EC 4.2.1.42
   D-Mucic acid => H2O + 5-Dehydro-4-deoxy-D-glucarate  (cytosol)
   Genes: 1598_._344_._peg_._2012
2. rxn07493, EC 2.7.7.-, 2.7.7.69
   Phosphate + H+ + GDP-L-galactose <=> GDP + L-Galactose 1-phosphate  (cytosol)
   Genes: 1598_._344_._peg_._381

Taurine and hypotaurine metabolism
1. ATP:acetate phosphotransferase, EC 2.7.2.1, 2.7.2.15
   ATP + Acetate <=> ADP + Acetylphosphate  (cytosol)
   Genes: 1598_._344_._peg_._187 or 1598_._344_._peg_._498
2. acetyl-CoA:phosphate acetyltransferase, EC 2.3.1.8
   Phosphate + Acetyl-CoA <=> CoA + Acetylphosphate  (cytosol)
   Genes: 1598_._344_._peg_._401

pyruvate fermentation to opines
1. N-(D-1-carboxyethyl)-beta-alanine:NAD+ oxidoreductase (beta-alanine-forming), EC 1.5.1.26
   H2O + NAD + beta-Alanopine <=> NADH + Pyruvate + H+ + beta-Alanine  (cytosol)
   Genes: 1598_._344_._peg_._378

L-proline biosynthesis II (from arginine)
1. L-Citrulline N5-carbamoyldihydrolase, EC 3.5.1.20
   H2O + 2 H+ + Citrulline <=> CO2 + NH3 + Ornithine  (cytosol)
   Genes: 1598_._344_._peg_._1100

Steroid biosynthesis
1. rxn07312, EC 2.1.1.41
   S-Adenosyl-L-methionine + Cycloartenol <=> S-Adenosyl-homocysteine + H+ + 24-Methylenecycloartanol  (cytosol)
   Genes: 1598_._344_._peg_._379
2. S-Adenosyl-L-methionine:zymosterol C-methyltransferase, EC 2.1.1.41
   S-Adenosyl-L-methionine + Zymosterol <=> S-Adenosyl-homocysteine + H+ + Fecosterol  (cytosol)
   Genes: 1598_._344_._peg_._379

fructan biosynthesis
1. sucrose:sucrose 1'-beta-D-fructosyltransferase, EC 2.4.1.99
   2 Sucrose <=> D-Glucose + 1F-beta-D-Fructosylsucrose  (cytosol)
   Genes: 1598_._344_._peg_._636

glycerol degradation I
1. glycerol transport in/out via diffusion reversible
   Glycerol [cytosol] <=> Glycerol [extracellular]
   Genes: 1598_._344_._peg_._206

citrate lyase activation
1. ATP:3'-dephospho-CoA 5-triphosphoribosyltransferase, EC 2.4.2.52, 2.7.8.25
   ATP + Dephospho-CoA <=> Adenine + 2'-(5''-triphosphoribosyl)-3'-dephospho-CoA  (cytosol)
   Genes: 1598_._344_._peg_._1325

Clavulanic acid biosynthesis
1. rxn03762, EC 2.5.1.66
   L-Arginine + Glyceraldehyde3-phosphate <=> Phosphate + H+ + L-N2-(2-Carboxyethyl)arginine  (cytosol)
   Genes: 1598_._344_._peg_._1311 or 1598_._344_._peg_._2053

Riboflavin metabolism
1. ATP:riboflavin 5'-phosphotransferase, EC 2.7.1.26
   ATP + Riboflavin <=> ADP + FMN + H+  (cytosol)
   Genes: 1598_._344_._peg_._862 and 1598_._344_._peg_._862
2. ATP:FMN adenylyltransferase, EC 2.7.7.2
   ATP + FMN => PPi + FAD  (cytosol)
   Genes: 1598_._344_._peg_._862 and 1598_._344_._peg_._862

Carbon fixation in photosynthetic organisms
1. Sedoheptulose 1,7-bisphosphate D-glyceraldehyde-3-phosphate-lyase, EC 4.1.2.-, 4.1.2.13
   Sedoheptulose 1,7-bisphosphate <=> Glycerone-phosphate + D-Erythrose4-phosphate  (cytosol)
   Genes: 1598_._344_._peg_._2046
2. D-fructose-6-phosphate D-erythrose-4-phosphate-lyase (adding phosphate; acetyl-phosphate-forming), EC 4.1.2.22
   Phosphate + D-fructose-6-phosphate => H2O + Acetylphosphate + D-Erythrose4-phosphate  (cytosol)
   Genes: 1598_._344_._peg_._970

Aminobenzoate degradation
1. Acylamide aminohydrolase, EC 3.5.1.4
   H2O + Benzamide => NH3 + Benzoate  (cytosol)
   Genes: 1598_._344_._peg_._922
2. rxn07622, EC 3.7.1.-
   H2O + Dihydrophloroglucinol <=> H+ + 3-Hydroxy-5-oxohexanoate  (cytosol)
   Genes: 1598_._344_._peg_._170

acetyl-CoA fermentation to butanoate II
1. (S)-3-Hydroxybutanoyl-CoA:NADP+ oxidoreductase, EC 1.1.1.157, 1.1.1.36
   NADP + 3-Hydroxybutanoyl-CoA <=> NADPH + 2 H+ + Acetoacetyl-CoA  (cytosol)
   Genes: 1598_._344_._peg_._325

Synthesis and degradation of ketone bodies
1. acetyl-CoA:acetoacetyl-CoA C-acetyltransferase (thioester-hydrolysing, carboxymethyl-forming), EC 2.3.3.10, 4.1.3.5
   H2O + Acetyl-CoA + Acetoacetyl-CoA => CoA + H+ + HMG-CoA  (cytosol)
   Genes: 1598_._344_._peg_._838

1,3-propanediol biosynthesis (engineered)
1. D-glucose transport in via proton symport
   D-Glucose [extracellular] + H+ [extracellular] <=> D-Glucose [cytosol] + H+ [cytosol]
   Genes: 1598_._344_._peg_._393

Ether lipid metabolism
1. rxn07261, EC 2.7.8.1
   CMP + 2 H+ + Plasmenylethanolamine <=> CDPethanolamine + 1-Alkenyl-2-acylglycerol  (cytosol)
   Genes: 1598_._344_._peg_._758
2. CDPethanolamine:1-alkyl-2-acylglycerol ethanolaminephosphotransferase, EC 2.7.8.1
   CDPethanolamine + 1-Alkyl-2-acylglycerol <=> CMP + 2 H+ + 1-Alkyl-2-acylglycerophosphoethanolamine  (cytosol)
   Genes: 1598_._344_._peg_._758

Lipoic acid metabolism
1. ATP:lipoate adenylyltransferase, EC 2.7.7.63
   ATP + Lipoate <=> PPi + Lipoyl-AMP  (cytosol)
   Genes: 1598_._344_._peg_._963

Tyrosine metabolism
1. S-Adenosyl-L-methionine:tyramine N-methyltransferase, EC 2.1.1.27
   S-Adenosyl-L-methionine + Tyramine <=> S-Adenosyl-homocysteine + H+ + N-Methyltyramine  (cytosol)
   Genes: 1598_._344_._peg_._173
2. 3,4-Dihydroxyphenylethyleneglycol:NAD+ oxidoreductase, EC 1.1.1.1
   NAD + 3,4-Dihydroxyphenylethyleneglycol <=> NADH + H+ + 3,4-Dihydroxymandelaldehyde  (cytosol)
   Genes: 1598_._344_._peg_._2213 or 1598_._344_._peg_._2252 or 1598_._344_._peg_._881 or 1598_._344_._peg_._897

succinoglycan biosynthesis
1. UDP galactose:undecaprenyl-phosphate galactose phosphotransferase, EC 2.7.8.6
   UDP-galactose + Undecaprenylphosphate <=> UMP + alpha-D-Galactosyl-diphosphoundecaprenol  (cytosol)
   Genes: 1598_._344_._peg_._513

DDT degradation
1. rxn06905, EC 3.7.1.-
   H2O + 6-Oxo-2-hydroxy-7-(4'-chlorophenyl)-3,8,8-trichloroocta-2E,4E,7E- trienoate <=> H+ + 2-(4'-Chlorophenyl)-3,3-dichloropropenoate + 2-Hydroxy-3-chloropenta-2,4-dienoate  (cytosol)
   Genes: 1598_._344_._peg_._170

superpathway of chorismate metabolism
1. GTP 7,8-8,9-dihydrolase, EC 3.5.4.16
   H2O + GTP => Formate + H+ + 7,8-Dihydroneopterin 3'-triphosphate  (cytosol)
   Genes: 1598_._344_._peg_._612
2. 1,4-dihydroxy-2-naphthoate octaprenyltransferase, EC 2.5.1.74
   1-4-Dihydroxy-2-naphthoate + Farnesylfarnesylgeraniol => CO2 + PPi + 2-Demethylmenaquinol 8  (cytosol)

Chloroalkane and chloroalkene degradation
1. trans-3-Chloro-2-propene-1-ol:NAD+ oxidoreductase, EC 1.1.1.1
   NAD + trans-3-Chloro-2-propene-1-ol <=> NADH + H+ + 3-Chloroallyl aldehyde  (cytosol)
   Genes: 1598_._344_._peg_._2213 or 1598_._344_._peg_._2252 or 1598_._344_._peg_._881 or 1598_._344_._peg_._897
2. cis-3-Chloro-2-propene-1-ol:NAD+ oxidoreductase, EC 1.1.1.1
   NAD + cis-3-Chloro-2-propene-1-ol <=> NADH + H+ + cis-3-Chloroallyl aldehyde  (cytosol)
   Genes: 1598_._344_._peg_._2213 or 1598_._344_._peg_._2252 or 1598_._344_._peg_._881 or 1598_._344_._peg_._897

Flavone and flavonol biosynthesis
1. S-Adenosyl-L-methionine:5,7,4'-trihydroxyflavone 4'-O-methyltransferase, EC 2.1.1.75
   S-Adenosyl-L-methionine + Apigenin <=> S-Adenosyl-homocysteine + H+ + Acacetin  (cytosol)
   Genes: 1598_._344_._peg_._300

rubber biosynthesis
1. Farnesyl diphosphate:Isopentenyl diphosphate farnesyl cistransferase, EC 2.5.1.-
   Isopentenyldiphosphate + Farnesyldiphosphate => PPi + H+ + trans,trans,cis-Geranylgeranyl diphosphate  (cytosol)
   Genes: 1598_._344_._peg_._850

beta-Alanine metabolism
1. beta-alanyl-CoA ammonia-lyase (acryloyl-CoA-forming), EC 4.3.1.6
   beta-Alanyl-CoA <=> NH3 + Acrylyl-CoA  (cytosol)
   Genes: 1598_._344_._peg_._1098

Nitrogen metabolism
1. nitrite:NADP+ oxidoreductase, EC 1.7.1.2, 1.7.1.3
   H2O + NADP + Nitrite <=> NADPH + H+ + Nitrate  (cytosol)
   Genes: 1598_._344_._peg_._1821

sophoraflavanone G biosynthesis
1. dimethylallyl-diphosphate:leachianone-G 2''-dimethylallyltransferase, EC 2.5.1.71
   DMAPP + Leachianone G <=> PPi + H+ + Sophoraflavanone G  (cytosol)
   Genes: 1598_._344_._peg_._1387

heterolactic fermentation
1. rxn11040, EC 1.1.1.343, 1.1.1.44
   NAD + 6-Phospho-D-gluconate <=> NADH + CO2 + D-Ribulose5-phosphate  (cytosol)
   Genes: 1598_._344_._peg_._220

ATP biosynthesis
1. F(1)-ATPase, EC 3.6.3.14, 7.1.2.2
   ADP [cytosol] + Phosphate [cytosol] + 4 H+ [extracellular] <=> H2O [cytosol] + ATP [cytosol] + 3 H+ [cytosol]
   Genes: 1598_._344_._peg_._1314 and 1598_._344_._peg_._1315 and 1598_._344_._peg_._1316 and 1598_._344_._peg_._1317

adenosylcobalamin biosynthesis II (aerobic)
1. S-adenosyl-L-methionine:uroporphyrinogen-III C-methyltransferase, EC 2.1.1.107
   S-Adenosyl-L-methionine + UroporphyrinogenIII <=> S-Adenosyl-homocysteine + H+ + Precorrin 1  (cytosol)
   Genes: 1598_._344_._peg_._167
2. S-adenosyl-L-methionine:precorrin-1 C-methyltransferase, EC 2.1.1.107
   S-Adenosyl-L-methionine + Precorrin 1 <=> S-Adenosyl-homocysteine + Precorrin 2  (cytosol)
   Genes: 1598_._344_._peg_._167

D-Alanine metabolism
1. alanine racemase, EC 5.1.1.1
   L-Alanine <=> D-Alanine  (cytosol)
   Genes: 1598_._344_._peg_._2031 or 1598_._344_._peg_._634
2. D-AlanineD-Alanine ligase (ADP-forming), EC 6.3.2.4
   ATP + 2 D-Alanine => ADP + Phosphate + H+ + Ala-Ala  (cytosol)

Dioxin degradation
1. 2-Hydroxy-6-oxo-(2'-aminophenyl)-hexa-2,4-dienoate benzoylhydrolase, EC 3.7.1.-, 3.7.1.13
   H2O + 2-Hydroxy-6-oxo-(2'-aminophenyl)-hexa-2,4-dienoate <=> H+ + Anthranilate + Oxopent-4-enoate  (cytosol)
   Genes: 1598_._344_._peg_._170

Lipopolysaccharide biosynthesis
1. CTP:3-deoxy-D-manno-octulosonate cytidylyltransferase, EC 2.7.7.38
   CTP + KDO => PPi + H+ + CMP-KDO  (cytosol)
   Genes: 1598_._344_._peg_._851

superpathway of methylglyoxal degradation
1. D-lactate dehydrogenase, EC 1.1.-.-, 1.1.2.4, 1.1.5.-
   D-Lactate + Ubiquinone-8 => Pyruvate + Ubiquinol-8  (cytosol)
   Genes: 1598_._344_._peg_._1001 or 1598_._344_._peg_._249 or 1598_._344_._peg_._845 or 1598_._344_._peg_._976

aerobic respiration I (cytochrome c)
1. dihydronicotinamide adenine dinucleotide-coenzyme Q reductase, EC 1.6.5.2, 1.6.5.3, 1.6.5.9
   NADH + H+ + Ubiquinone-8 => NAD + Ubiquinol-8  (cytosol)
   Genes: 1598_._344_._peg_._1273

dibenzothiophene desulfurization
1. 2'-hydroxybiphenyl-2-sulfinate sulfohydrolase, EC 3.13.1.3
   H2O + 2'-Hydroxybiphenyl-2-sulfinate <=> Sulfite + 2-Biphenylol  (cytosol)
   Genes: 1598_._344_._peg_._1424

lactose degradation II
1. 3-Ketolactose galactohydrolase, EC 3.2.1.23
   H2O + 3-Ketolactose <=> beta-D-Glucose + 3-Keto-beta-D-galactose  (cytosol)
   Genes: 1598_._344_._peg_._1843

Toluene degradation
1. (3S)-3-Hydroxyacyl-CoA:NAD+ oxidoreductase, EC 1.1.1.35
   NAD + (Hydroxymethylphenyl)succinyl-CoA <=> NADH + H+ + Benzoylsuccinyl-CoA  (cytosol)
   Genes: 1598_._344_._peg_._325

Carotenoid biosynthesis
1. violaxanthin-neoxanthin isomerase (epoxide-opening), EC 5.3.99.9
   Violaxanthin <=> Neoxanthin  (cytosol)
   Genes: 1598_._344_._peg_._283 or 1598_._344_._peg_._643
2. violaxanthin-neoxanthin isomerase (epoxide-opening), EC 5.3.99.9
   9'-cis-Neoxanthin <=> 9-cis-Violaxanthin  (cytosol)
   Genes: 1598_._344_._peg_._283 or 1598_._344_._peg_._643

Cyanoamino acid metabolism
1. (Z)-phenylacetaldehyde-oxime hydro-lyase, EC 4.99.1.7
   (Z)-Phenylacetaldehyde oxime <=> H2O + Benzyl cyanide  (cytosol)
   Genes: 1598_._344_._peg_._2031

Metabolism of xenobiotics by cytochrome P450
1. Trichloroethanol:NAD+ oxidoreductase, EC 1.1.1.1
   NADH + H+ + Chloral hydrate <=> H2O + NAD + Trichloroethanol  (cytosol)
   Genes: 1598_._344_._peg_._2213 or 1598_._344_._peg_._2252 or 1598_._344_._peg_._881 or 1598_._344_._peg_._897

Glycosphingolipid biosynthesis - ganglio series
1. CMP-N-acetylneuraminate:alpha-N-acetylneuraminyl-2,3-beta-D-galactoside alpha-2,8-N-acetylneuraminyltransferase, EC 2.4.99.8
   CMP-N-acetylneuraminate + GM3 <=> CMP + H+ + GD3  (cytosol)
   Genes: 1598_._344_._peg_._1701
2. D-Galactosyl-N-acetyl-D-galactosaminyl-(N-acetylneuraminyl)-D- galactosyl-D-glucosylceramide galactohydrolase, EC 3.2.1.23
   H2O + GM1 <=> Galactose + GM2  (cytosol)
   Genes: 1598_._344_._peg_._1843

L-methionine salvage from L-homocysteine
1. S-methylmethionine homocysteine transmethylase, EC 2.1.1.10
   Homocysteine + S-Methyl-L-methionine <=> 2 L-Methionine + H+  (cytosol)
   Genes: 1598_._344_._peg_._1575

Zeatin biosynthesis
1. 2-Isopentenyl-diphosphate:ATP delta2-isopentenyltransferase, EC 2.5.1.-, 2.5.1.112
   ATP + DMAPP <=> PPi + H+ + Isopentenyl-ATP  (cytosol)
   Genes: 1598_._344_._peg_._615
2. 2-Isopentenyl-diphosphate:ADP delta2-isopentenyltransferase, EC 2.5.1.-, 2.5.1.112
   ADP + DMAPP <=> PPi + H+ + Isopentenyl-ADP  (cytosol)
   Genes: 1598_._344_._peg_._615

L-lysine biosynthesis V
1. rxn04658, EC 1.2.1.-
   NADPH + H+ + N2-Acetyl-L-aminoadipyl-delta-phosphate => NADP + Phosphate + N2-Acetyl-L-aminoadipate semialdehyde  (cytosol)
   Genes: 1598_._344_._peg_._788

Sesquiterpenoid and triterpenoid biosynthesis
1. (2E,6E)-farnesyl-diphosphate lyase [(3E,6E)-alpha-farnesene-forming], EC 4.2.3.46
   Farnesyldiphosphate <=> PPi + H+ + alpha-Farnesene  (cytosol)
   Genes: 1598_._344_._peg_._2183

Drug metabolism - other enzymes
1. 5-fluorouridine monophosphate:diphosphate phospho-alpha-D-ribosyl-transferase, EC 2.4.2.10
   PRPP + 5-FU <=> PPi + 5-Fluorouridine monophosphate  (cytosol)
   Genes: 1598_._344_._peg_._288
2. 5'-deoxy-5-fluorocytidine aminohydrolase, EC 3.5.4.5
   H2O + H+ + 5'-Deoxy-5-fluorocytidine <=> NH3 + Doxifluridine  (cytosol)
   Genes: 1598_._344_._peg_._1698

Styrene degradation
1. AMID5, EC 3.5.1.4
   H2O + Acrylamide => NH3 + Acrylate  (cytosol)
   Genes: 1598_._344_._peg_._922

C5-Branched dibasic acid metabolism
1. methyloxaloacetate carboxy-lyase (2-oxobutanoate-forming), EC 4.1.1.3
   CO2 + 2-Oxobutyrate <=> H+ + Methyloxaloacetate  (cytosol)
   Genes: 1598_._344_._peg_._1918

sedoheptulose bisphosphate bypass
1. ATP:Sedoheptulose 7-phosphate 1-phosphotransferase, EC 2.7.1.11
   ATP + Sedoheptulose7-phosphate <=> ADP + H+ + Sedoheptulose 1,7-bisphosphate  (cytosol)
   Genes: 1598_._344_._peg_._2249 or 1598_._344_._peg_._600

pentose phosphate pathway (oxidative branch) I
1. D-glucose-6-phosphate:NADP+ 1-oxidoreductase, EC 1.1.1.363, 1.1.1.49
   NADP + D-glucose-6-phosphate <=> NADPH + H+ + 6-phospho-D-glucono-1-5-lactone  (cytosol)
   Genes: 1598_._344_._peg_._219

2'-deoxymugineic acid phytosiderophore biosynthesis
1. S-adenosyl-L-methionine:S-adenosyl-L-methionine 3-amino-3-carboxypropyltransferase, EC 2.5.1.43
   3 S-Adenosyl-L-methionine <=> 4 H+ + 3 5-Methylthioadenosine + Nicotianamine  (cytosol)
   Genes: 1598_._344_._peg_._2132

superpathway of pentose and pentitol degradation
1. D-Arabinonate hydro-lyase, EC 4.2.1.5
   D-Arabinonate <=> H2O + 2-Dehydro-3-deoxy-D-xylonate  (cytosol)
   Genes: 1598_._344_._peg_._1505

poly(ribitol phosphate) wall teichoic acid biosynthesis I (B. subtilis)
1. UDP-N-acetyl-D-mannosamine:N-acetyl-beta-D-glucosaminyldiphosphoundecaprenol beta-1,4-N-acetylmannosaminyltransferase, EC 2.4.1.187
   UDP-N-acetyl-D-mannosamine + Undecaprenyl diphospho N-acetyl-glucosamine => UDP + N-Acetyl-beta-D-mannosaminyl-1,4-N-acetyl-D- glucosaminyldiphosphoundecaprenol  (cytosol)

L-isoleucine degradation I
1. (S)-3-methyl-2-oxopentanoate:NAD+ 2-oxidoreductase (CoA-methylbutanoylating), EC 1.2.1.-, 1.2.1.25
   NAD + CoA + 3MOP => NADH + CO2 + 2-Methylbutyryl-CoA  (cytosol)

enterobacterial common antigen biosynthesis
1. UDP-N-acetyl-D-glucosamine:undecaprenyl-phosphate N-acetyl-D-glucosamine phosphotransferase, EC 2.7.8.33
   UDP-N-acetylglucosamine + Undecaprenylphosphate => UMP + Undecaprenyl diphospho N-acetyl-glucosamine  (cytosol)